SRR9206145.asm1 (Gibbons-Lab/2021_microbiome_course_data): Methionine Metabolism
Organism: an organism or community that the file does not name
27 reactions and 19 genes.
The model file names no subsystems; reactions are grouped by the subsystem or pathway that their identifiers have in BiGG, VMH, KEGG or MetaCyc, so a group may be only a fragment of its pathway.

reaction | equation | compartment | EC | gene rule | PMID
Acireductone dioxygenase | 1,2-Dihydroxy-5-(methylthio)pent-1-en-3-one + O2 => 4-Methylthio-2-oxobutanoate + Formate + H+ | cytosol | 1.13.11.54 | - | -
Methionine transaminase | 4-Methylthio-2-oxobutanoate + L-Glutamate <=> 2-Oxoglutarate + H+ + L-Methionine | cytosol | 2.6.1.5, 2.6.1.57 | k141_119_11 or k141_97_100 | -
Methionine adenosyltransferase | ATP + H2O + L-Methionine => S-Adenosyl-L-methionine + Phosphate + Diphosphate | cytosol | 2.5.1.6 | k141_60_50 | -
Cytosine 5 methyltransferase | S-Adenosyl-L-methionine + Cytosine <=> 5-Methylcytosine + S-Adenosyl-L-homocysteine + H+ | cytosol | 2.1.1.37 | - | -
S-adenosylhomocysteine nucleosidase | S-Adenosyl-L-homocysteine + H2O => Adenine + S-Ribosyl-L-homocysteine | cytosol | 3.2.2.9 | k141_133_11 | -
Adenosylhomocysteinase | S-Adenosyl-L-homocysteine + H2O <=> Adenosine + L-Homocysteine | cytosol | 3.3.1.1 | k141_217_38 | -
Cystathionine beta synthase | L-Homocysteine + L-Serine => L-Cystathionine + H2O | cytosol | 4.2.1.22 | k141_23_7 or k141_79_11 | -
Cystathionine g lyase | L-Cystathionine + H2O => 2-Oxobutanoate + L-Cysteine + Ammonium | cytosol | 4.4.1.1 | k141_157_29 or k141_74_3 | -
Metb1 (rev) | O Acetyl L homoserine + L-Cysteine <=> Acetate + L-Cystathionine + H+ | cytosol | 2.5.1.48 | k141_74_3 | -
HCYSS2 | Acetate + H+ + L-Homocysteine + Sulfite + Oxidized thioredoxin => O Acetyl L homoserine + Reduced thioredoxin + Thiosulfate | cytosol | - | k141_74_3 | -
O acetylhomoserine  thiol  lyase | O Acetyl L homoserine + Methanethiol => Acetate + H+ + L-Methionine | cytosol | 2.5.1.49 | k141_74_3 or (k141_157_29 and k141_79_11) | -
Methionine g lyase | H2O + L-Methionine => 2-Oxobutanoate + Methanethiol + Ammonium | cytosol | 4.4.1.11 | k141_74_3 | -
Methionine oxidation (spontaneous) | Hydrogen peroxide + L-Methionine => H2O + L-Methionine Sulfoxide | cytosol | - | none (spontaneous) | -
L-methionine-S-oxide reductase | L-Methionine Sulfoxide + Reduced thioredoxin => H2O + L-Methionine + Oxidized thioredoxin | cytosol | 1.8.4.13, 1.8.4.14 | k141_74_111 or k141_83_13 or (k141_154_45 and k141_79_52) or (k141_154_45 and k141_83_13) or (k141_74_111 and k141_79_52) or (k141_74_111 and k141_83_13) | -
Methionine oxidation 2 (spontaneous) | Hydrogen peroxide + L-Methionine => H2O + L-methionine-R-sulfoxide | cytosol | - | none (spontaneous) | -
L-methionine-R-sulfoxide reductase | L-methionine-R-sulfoxide + Reduced thioredoxin => H2O + L-Methionine + Oxidized thioredoxin | cytosol | 1.8.4.14 | k141_74_111 or k141_83_13 or (k141_154_45 and k141_79_52) or (k141_154_45 and k141_83_13) or (k141_74_111 and k141_79_52) or (k141_74_111 and k141_83_13) | -
MS_1 | L-Homocysteine + 5 Methyltetrahydropteroyltri L glutamate C25H36N8O12 <=> Tetrahydropteroyltri L glutamate C24H34N8O12 + L-Methionine | cytosol | - | k141_104_70 | -
O acetylhomoserine  thiol  lyase | O Acetyl L homoserine + Hydrogen sulfide => Acetate + H+ + L-Homocysteine | cytosol | 2.5.1.49 | k141_157_29 or k141_74_3 | -
Homocysteine S-methyltransferase | S-Adenosyl-L-methionine + L-Homocysteine => S-Adenosyl-L-homocysteine + H+ + L-Methionine | cytosol | 2.1.1.10 | k141_133_17 or k141_154_85 | -
Methionine synthase | 5-Methyltetrahydrofolate + L-Homocysteine => H+ + L-Methionine + 5,6,7,8-Tetrahydrofolate | cytosol | 2.1.1.13 | k141_154_85 | -
O succinylhomoserine lyase  H2S | Hydrogen sulfide + O-Succinyl-L-homoserine <=> L-Homocysteine + Succinate + H+ | cytosol | 2.5.1.-, 2.5.1.48 | k141_157_29 or k141_74_3 | -
O-succinylhomoserine lyase (H2S) | Hydrogen sulfide + O-Succinyl-L-homoserine <=> H+ + L-Homocysteine + Succinate | cytosol | 2.5.1.-, 2.5.1.48 | k141_74_3 | -
Cystathionine b-lyase | L-Cystathionine + H2O => L-Homocysteine + Ammonium + Pyruvate | cytosol | 4.4.1.8 | k141_227_81 or k141_74_3 or k141_89_112 | -
O-succinylhomoserine lyase (L-cysteine) | L-Cysteine + O-Succinyl-L-homoserine => L-Cystathionine + H+ + Succinate | cytosol | 2.5.1.48 | k141_157_29 or k141_74_3 | -
Homoserine O trans acetylase | Acetyl-CoA + L-Homoserine => O Acetyl L homoserine + CoA | cytosol | 2.3.1.31 | k141_119_13 or k141_74_3 | -
Homoserine O-succinyltransferase | L-Homoserine + Succinyl-CoA => CoA + O-Succinyl-L-homoserine | cytosol | 2.3.1.46 | k141_119_13 | -
O succinylhomoserine lyase  elimination   reversible | H2O + O-Succinyl-L-homoserine => 2-Oxobutanoate + H+ + Ammonium + Succinate | cytosol | 2.5.1.48, 4.2.99.9 | k141_157_29 or k141_74_3 | -